SRR9205885.asm1 (Gibbons-Lab/2021_microbiome_course_data): Alternate Carbon and Nitrogen source, Amines and Polyamines Metabolism
Organism: an organism or community that the file does not name
8 reactions and 2 genes.
The model file names no subsystems; reactions are grouped by the subsystem or pathway that their identifiers have in BiGG, VMH, KEGG or MetaCyc, so a group may be only a fragment of its pathway.

1. CHOLINE-SULFATASE-RXN (CHOLSH), EC 3.1.6.6
   Choline sulfate + H2O => Choline + H+ + Sulfate  (cytosol)
   Genes: k141_0_18
   Rhea 20820, 20821; KEGG R01028; MetaNetX MNXR96704

2. Carnitine 3 dehydrogenase (CRNDH)
   L-Carnitine + NAD+ => 3 dehydrocarnitine + H+ + NADH  (cytosol)

3. 3 oxoacid CoA transferase  Succinyl CoA dehydrocarnitine (OCOAT4)
   3 dehydrocarnitine + Succinyl-CoA => 3 dehydrocarnitine coenzyme A + Succinate  (cytosol)

4. Glycine betaine CoA C acetyltransferase (GLYBACT1r)
   CoA + 3 dehydrocarnitine coenzyme A <=> Acetyl-CoA + Glycine betaine coenzyme A  (cytosol)

5. Glycine betaine CoA thioesterase (GLYBCOAT)
   Glycine betaine coenzyme A + H2O => CoA + Glycine betaine + H+  (cytosol)

6. Glycine betaine demethylase (GBDM)
   Glycine betaine + H2O + O2 => N,N-Dimethylglycine + Formaldehyde + Hydrogen peroxide  (cytosol)

7. Dimethylglycine dehydrogenase (DMGDH2)
   N,N-Dimethylglycine + H2O + NAD+ <=> Formaldehyde + H+ + NADH + Sarcosine  (cytosol)

8. Sarcosine oxidase  tetrahydrofolate dependent (SARCOX2)
   O2 + Sarcosine + 5,6,7,8-Tetrahydrofolate => Glycine + Hydrogen peroxide + 5,10-Methylenetetrahydrofolate  (cytosol)
   Genes: k141_51_5

Genes: k141_0_18, k141_51_5